One subsystem of model_spneumoniaeR6 (BioSystemsUM/BioISO), a genome-scale metabolic model of an organism or community that the file does not name: 14 reactions and 17 genes.

1. Stachyose+H2O=>Raffinose+D-Galactose, EC 3.2.1.22
   H2O + Stachyose -> D-Galactose + Raffinose  (cytoplasmic)
   Genes: aga
   KEGG R03634

2. ATP+D-Galactose=>ADP+alpha-D-Galactose1-phosphate, EC 2.7.1.6
   ATP + D-Galactose -> alpha-D-Galactose 1-phosphate + ADP  (cytoplasmic)
   Genes: galK
   KEGG R01092

3. UDP-glucose+alpha-D-Galactose1-phosphate<=>D-Glucose1-phosphate+UDP-alpha-D-galactose, EC 2.7.7.12
   UDP-glucose + alpha-D-Galactose 1-phosphate <-> UDP-alpha-D-galactose + D-Glucose 1-phosphate  (cytoplasmic)
   Genes: galT or galT
   KEGG R00955

4. 2UDP-alpha-D-galactose+H2O=>Galactan+2UDP+2H+
   2 UDP-alpha-D-galactose + H2O -> 2 H+ + Galactan + 2 UDP  (cytoplasmic)
   KEGG R00506

5. Galactan+H2O+2H+=>2D-Galactose, EC 3.2.1.23
   H2O + 2 H+ + Galactan -> 2 D-Galactose  (cytoplasmic)
   Genes: bgaC or bgaA
   KEGG R01105

6. UDP-glucose<=>UDP-alpha-D-galactose, EC 5.1.3.2
   UDP-glucose <-> UDP-alpha-D-galactose  (cytoplasmic)
   Genes: galE or galE
   KEGG R00291

7. D-Glucose1-phosphate<=>alpha-D-Glucose6-phosphate, EC 5.4.2.2
   D-Glucose 1-phosphate <-> alpha-D-Glucose 6-phosphate  (cytoplasmic)
   Genes: pgm
   KEGG R00959

8. UTP+D-Glucose1-phosphate=>Diphosphate+UDP-glucose, EC 2.7.7.9
   D-Glucose 1-phosphate + UTP -> UDP-glucose + Diphosphate  (cytoplasmic)
   Genes: galU
   KEGG R00289

9. Lactose+H2O=>alpha-D-Glucose+D-Galactose, EC 3.2.1.108, 3.2.1.23
   H2O + Lactose -> alpha-D-Glucose + D-Galactose  (cytoplasmic)
   Genes: bgaC or bgaA
   KEGG R01678

10. ATP+alpha-D-Glucose=>ADP+alpha-D-Glucose6-phosphate, EC 2.7.1.1, 2.7.1.2
   alpha-D-Glucose + ATP -> alpha-D-Glucose 6-phosphate + ADP  (cytoplasmic)
   Genes: glcK
   KEGG R01786

11. Lactose6-phosphate+H2O=>beta-D-Glucose+D-Galactose6-phosphate, EC 3.2.1.85
   H2O + Lactose 6-phosphate -> beta-D-Glucose + D-Galactose 6-phosphate  (cytoplasmic)
   Genes: lacG or lacG
   KEGG R03256

12. D-Galactose6-phosphate=>D-Tagatose6-phosphate, EC 5.3.1.26
   D-Galactose 6-phosphate -> D-Tagatose 6-phosphate  (cytoplasmic)
   Genes: lacB or lacA
   KEGG R03240

13. D-Tagatose6-phosphate+ATP=>D-Tagatose1,6-bisphosphate+ADP, EC 2.7.1.11, 2.7.1.144, 2.7.1.56
   ATP + D-Tagatose 6-phosphate -> ADP + D-Tagatose 1,6-bisphosphate  (cytoplasmic)
   Genes: fruB or fruB or pfkA or lacC or lacC
   KEGG R03236

14. D-Tagatose1,6-bisphosphate=>Glyceronephosphate+D-Glyceraldehyde3-phosphate, EC 4.1.2.40
   D-Tagatose 1,6-bisphosphate -> D-Glyceraldehyde 3-phosphate + Glycerone phosphate  (cytoplasmic)
   Genes: lacD or IS1167
   KEGG R01069

Genes: lacB, lacA, galE, fruB, pfkA, lacC, galK, glcK, pgm, galU, aga, lacD, IS1167, bgaC, bgaA, lacG, galT

Subsystem: Galactose metabolism